Cardiolipin Biosynthesis CL(20:4(5Z,8Z,11Z,14Z)/14:0/22:5(7Z,10Z,13Z,16Z,19Z)/16:1(9Z)) (SMP0229329)

Organism: Homo sapiens
Category: Metabolite Pathway / Metabolic

Description
Cardiolipin (CL) is an important component of the inner mitochondrial membrane where it constitutes about 20% of the total lipid composition. It is essential for the optimal function of numerous enzymes that are involved in mitochondrial energy metabolism (Wikipedia). Cardiolipin biosynthesis occurs mainly in the mitochondria, but there also exists an alternative synthesis route for CDP-diacylglycerol that takes place in the endoplasmic reticulum. This second route may supplement this pathway. All membrane-localized enzymes are coloured dark green in the image. First, dihydroxyacetone phosphate (or glycerone phosphate) from glycolysis is used by the cytosolic enzyme glycerol-3-phosphate dehydrogenase [NAD(+)] to synthesize sn-glycerol 3-phosphate. Second, the mitochondrial outer membrane enzyme glycerol-3-phosphate acyltransferase esterifies an acyl-group to the sn-1 position of sn-glycerol 3-phosphate to form 1-acyl-sn-glycerol 3-phosphate (lysophosphatidic acid or LPA). Third, the enzyme 1-acyl-sn-glycerol-3-phosphate acyltransferase converts LPA into phosphatidic acid (PA or 1,2-diacyl-sn-glycerol 3-phosphate) by esterifying an acyl-group to the sn-2 position of the glycerol backbone. PA is then transferred to the inner mitochondrial membrane to continue cardiolipin synthesis. Fourth, magnesium-dependent phosphatidate cytidylyltransferase catalyzes the conversion of PA into CDP-diacylglycerol. Fifth, CDP-diacylglycerol--glycerol-3-phosphate 3-phosphatidyltransferase synthesizes phosphatidylglycerophosphate (PGP). Sixth, phosphatidylglycerophosphatase and protein-tyrosine phosphatase dephosphorylates PGP to form phosphatidylglycerol (PG). Last, cardiolipin synthase catalyzes the synthesis of cardiolipin by transferring a phosphatidyl group from a second CDP-diacylglycerol to PG. It requires a divalent metal cation cofactor.

Reactions among these elements
1. Dihydroxyacetone phosphate + NADH => Glycerol 3-phosphate + NAD; catalyst: Glycerol-3-phosphate dehydrogenase [NAD(+)], cytoplasmic (GPD1)
2. Arachidonyl-CoA + Glycerol 3-phosphate => Coenzyme A + LysoPA(20:4(5Z,8Z,11Z,14Z)/0:0); catalyst: Glycerol-3-phosphate acyltransferase (GPAM)

Proteins
Glycerol-3-phosphate dehydrogenase [NAD(+)], cytoplasmic (GPD1, P21695); 1-Acyl-sn-glycerol-3-phosphate acyltransferase epsilon (AGPAT5, Q9NUQ2); Phosphatidate cytidylyltransferase 2 (CDS2, O95674); CDP-diacylglycerol--glycerol-3-phosphate 3-phosphatidyltransferase, mitochondrial (PGS1, Q32NB8); Phosphatidylglycerophosphatase and protein-tyrosine phosphatase 1 (PTPMT1, Q8WUK0); Cardiolipin synthase (CRLS1, Q9UJA2); Glycerol-3-phosphate acyltransferase

Genes in the diagram
GPAM

Metabolites
Arachidonyl-CoA; CDP-DG(22:5(7Z,10Z,13Z,16Z,19Z)/16:1(9Z)); Coenzyme A; Cytidine monophosphate; Cytidine triphosphate; Dihydroxyacetone phosphate; Glycerol 3-phosphate; Hydrogen Ion; LysoPA(20:4(5Z,8Z,11Z,14Z)/0:0); NAD; NADH; PA(20:4(5Z,8Z,11Z,14Z)/14:0); PG(16:0/16:0); Phosphate; Pyrophosphate; Tetradecanoyl-CoA ; Water

References
PMID 16678169, PMID 21173190, PMID 22409430, PMID 16460752, PMID 24549054, PMID 7772607, PMID 14702039, PMID 17974005